A KEGG organism pathway
Organism: Phocaeicola dorei HS1_L_3_B_079 (Prokaryotes > Bacteria > Bacteroidota > Phocaeicola)
Projected from a reference pathway through KEGG orthologs, so not all of it need apply to this organism.

## Reaction sequence 1
1. Malonyl-[acyl-carrier protein] => Malonyl-[acp] methyl ester. S-Adenosyl-L-methionine + Malonyl-[acyl-carrier protein] <=> S-Adenosyl-L-homocysteine + Malonyl-[acp] methyl ester (R09543, EC 2.1.1.197). Catalysed by malonyl-CoA O-methyltransferase: GV66_15200.
2. Malonyl-[acp] methyl ester => 3-Ketoglutaryl-[acp] methyl ester. Malonyl-[acp] methyl ester + Malonyl-[acyl-carrier protein] <=> 3-Ketoglutaryl-[acp] methyl ester + CO2 + Acyl-carrier protein (R10115, EC 2.3.1.179, 2.3.1.41). Catalysed by 3-oxoacyl-[acyl-carrier-protein] synthase I: GV66_06740, GV66_06750, GV66_06780; 3-oxoacyl-[acyl-carrier-protein] synthase II: GV66_06580.
3. 3-Ketoglutaryl-[acp] methyl ester => 3-Hydroxyglutaryl-[acp] methyl ester. 3-Ketoglutaryl-[acp] methyl ester + NADPH + H+ <=> 3-Hydroxyglutaryl-[acp] methyl ester + NADP+ (R10116, EC 1.1.1.100). Catalysed by 3-oxoacyl-[acyl-carrier protein] reductase: GV66_02200, GV66_06785, GV66_17380, GV66_21510.
4. 3-Hydroxyglutaryl-[acp] methyl ester => Enoylglutaryl-[acp] methyl ester. 3-Hydroxyglutaryl-[acp] methyl ester <=> Enoylglutaryl-[acp] methyl ester + H2O (R10117, EC 4.2.1.59). Catalysed by 3-hydroxyacyl-[acyl-carrier-protein] dehydratase: GV66_06710.
5. Enoylglutaryl-[acp] methyl ester => Glutaryl-[acp] methyl ester. Enoylglutaryl-[acp] methyl ester + NADPH + H+ <=> Glutaryl-[acp] methyl ester + NADP+ (R10118, EC 1.3.1.10). Catalysed by enoyl-[acyl-carrier protein] reductase I: GV66_10215.
6. Glutaryl-[acp] methyl ester => 3-Ketopimeloyl-[acp] methyl ester. Glutaryl-[acp] methyl ester + Malonyl-[acyl-carrier protein] <=> 3-Ketopimeloyl-[acp] methyl ester + CO2 + Acyl-carrier protein (R10119, EC 2.3.1.179, 2.3.1.41). Catalysed by 3-oxoacyl-[acyl-carrier-protein] synthase I: GV66_06740, GV66_06750, GV66_06780; 3-oxoacyl-[acyl-carrier-protein] synthase II: GV66_06580.
7. 3-Ketopimeloyl-[acp] methyl ester => 3-Hydroxypimeloyl-[acp] methyl ester. 3-Ketopimeloyl-[acp] methyl ester + NADPH + H+ <=> 3-Hydroxypimeloyl-[acp] methyl ester + NADP+ (R10120, EC 1.1.1.100). Catalysed by 3-oxoacyl-[acyl-carrier protein] reductase: GV66_02200, GV66_06785, GV66_17380, GV66_21510.
8. 3-Hydroxypimeloyl-[acp] methyl ester => Enoylpimeloyl-[acp] methyl ester. 3-Hydroxypimeloyl-[acp] methyl ester <=> Enoylpimeloyl-[acp] methyl ester + H2O (R10121, EC 4.2.1.59). Catalysed by 3-hydroxyacyl-[acyl-carrier-protein] dehydratase: GV66_06710.
9. Enoylpimeloyl-[acp] methyl ester => Pimeloyl-[acyl-carrier protein] methyl ester. Enoylpimeloyl-[acp] methyl ester + NADPH + H+ <=> Pimeloyl-[acyl-carrier protein] methyl ester + NADP+ (R10122, EC 1.3.1.10). Catalysed by enoyl-[acyl-carrier protein] reductase I: GV66_10215.
10. Pimeloyl-[acyl-carrier protein] methyl ester => Pimeloyl-[acyl-carrier protein]. Pimeloyl-[acyl-carrier protein] methyl ester + H2O <=> Pimeloyl-[acyl-carrier protein] + Methanol (R09725, EC 3.1.1.85). Catalysed by pimeloyl-[acyl-carrier protein] methyl ester esterase: GV66_15195.

## Reaction sequence 2
1. Pimeloyl-[acyl-carrier protein] => 8-Amino-7-oxononanoate. Pimeloyl-[acyl-carrier protein] + L-Alanine <=> 8-Amino-7-oxononanoate + Acyl-carrier protein + CO2 (R10124, EC 2.3.1.47). Catalysed by 8-amino-7-oxononanoate synthase: GV66_15190, GV66_17150.
2. New starting compound: Pimeloyl-CoA => 8-Amino-7-oxononanoate. Pimeloyl-CoA + L-Alanine <=> 8-Amino-7-oxononanoate + CoA + CO2 (R03210, EC 2.3.1.47). Catalysed by 8-amino-7-oxononanoate synthase: GV66_15190, GV66_17150.
3. 8-Amino-7-oxononanoate => 7,8-Diaminononanoate. S-Adenosyl-L-methionine + 8-Amino-7-oxononanoate <=> S-Adenosyl-4-methylthio-2-oxobutanoate + 7,8-Diaminononanoate (R03231, EC 2.6.1.62). Catalysed by adenosylmethionine---8-amino-7-oxononanoate aminotransferase: GV66_15185.
4. 7,8-Diaminononanoate => Dethiobiotin. ATP + 7,8-Diaminononanoate + CO2 <=> ADP + Orthophosphate + Dethiobiotin (R03182, EC 6.3.3.3). Catalysed by dethiobiotin synthetase: GV66_15205.
5. Dethiobiotin => Biotin. Dethiobiotin + Sulfur donor + 2 S-Adenosyl-L-methionine + 2 e- + 2 H+ <=> Biotin + 2 L-Methionine + 2 5'-Deoxyadenosine (R01078, EC 2.8.1.6). Catalysed by biotin synthase: GV66_01980, GV66_15180.

## Further reactions
- 8-Amino-7-(carboxyamino)nonanoate => Dethiobiotin. 8-Amino-7-(carboxyamino)nonanoate + ATP <=> Dethiobiotin + ADP + Orthophosphate (R12934, EC 6.3.3.3). Catalysed by dethiobiotin synthetase: GV66_15205.
- Biotin => Biotinyl-5'-AMP. ATP + Biotin <=> Diphosphate + Biotinyl-5'-AMP (R01074, EC 6.3.4.15). Catalysed by BirA family transcriptional regulator, biotin operon repressor / biotin---[acetyl-CoA-carboxylase] ligase: GV66_09590.
- Biotinyl-5'-AMP => Holo-[carboxylase]. Biotinyl-5'-AMP + Apo-[carboxylase] <=> AMP + Holo-[carboxylase] (R05145, EC 6.3.4.15). Catalysed by BirA family transcriptional regulator, biotin operon repressor / biotin---[acetyl-CoA-carboxylase] ligase: GV66_09590.

This pathway is Biotin metabolism - Phocaeicola dorei HS1_L_3_B_079.
KEGG pathway bdh00780
Class: Metabolism > Metabolism of cofactors and vitamins

## Modules complete in this genome
- Biotin biosynthesis, pimeloyl-ACP/CoA => biotin (M00123)
- Pimeloyl-ACP biosynthesis, BioC-BioH pathway, malonyl-ACP => pimeloyl-ACP (M00572)
